alaninebiosynthesisII in Zea mays
Subsystem of PlantCoreMetabolism v1.3.0 (sshameer/Sorghum), a genome-scale metabolic model of Zea mays. It holds 3 reactions.

1. ALANINE-AMINOTRANSFERASE-RXN:Alanine aminotransferase, EC 2.6.1.2
   L-ALPHA-ALANINE + 2-KETOGLUTARATE <-> L-Glutamate + Pyruvate  (mitochondrion)

2. ALANINE-AMINOTRANSFERASE-RXN:Alanine aminotransferase, EC 2.6.1.2
   L-ALPHA-ALANINE + 2-KETOGLUTARATE <-> L-Glutamate + Pyruvate  (peroxisome)

3. ALANINE-AMINOTRANSFERASE-RXN:Alanine aminotransferase, EC 2.6.1.2
   2-KETOGLUTARATE + L-ALPHA-ALANINE <-> Pyruvate + L-Glutamate  (cytoplasm)